# Degradation of aromatic compounds - Geobacter metallireducens
KEGG pathway gme01220
Organism: Geobacter metallireducens (Prokaryotes > Bacteria > Thermodesulfobacteriota > Geobacter)
Genes are placed on KEGG's reference pathway by orthology. The organism may not use every step.
Class: Pathway map

Microorganisms are known to be capable of degrading diverse chemical substances including man-made chemicals in the environment that are mostly aromatic compounds. This diagram illustrates combination patterns of reaction modules for biodegradation of aromatic compounds, consisting of three main types of ring dihydroxylation modules, followed by meta- or ortho-cleavage modules, together with an optional preprocessing module for converting methyl group to carboxyl group on the aromatic ring.

Benzoyl-CoA degradation, benzoyl-CoA => 3-hydroxypimeloyl-CoA (module M00541, complete in this genome)
(1) Benzoyl-CoA => Cyclohexa-1,5-diene-1-carbonyl-CoA. Benzoyl-CoA + Reduced acceptor <=> Cyclohexa-1,5-diene-1-carbonyl-CoA + Acceptor (R10961, EC 1.3.-.-). Catalysed by benzoyl-CoA reductase subunit BamB: bamB-1 (Gmet_2087); benzoyl-CoA reductase subunit BamC: bamC-1 (Gmet_2086).
(2) Cyclohexa-1,5-diene-1-carbonyl-CoA => 6-Hydroxycyclohex-1-ene-1-carbonyl-CoA. Cyclohexa-1,5-diene-1-carbonyl-CoA + H2O <=> 6-Hydroxycyclohex-1-ene-1-carbonyl-CoA (R05597, EC 4.2.1.100). Catalysed by cyclohexa-1,5-dienecarbonyl-CoA hydratase: bamR (Gmet_2150).
(3) 6-Hydroxycyclohex-1-ene-1-carbonyl-CoA => 6-Oxocyclohex-1-ene-1-carbonyl-CoA. 6-Hydroxycyclohex-1-ene-1-carbonyl-CoA + NAD+ <=> 6-Oxocyclohex-1-ene-1-carbonyl-CoA + NADH + H+ (R05581, EC 1.1.1.368). Catalysed by 6-hydroxycyclohex-1-ene-1-carbonyl-CoA dehydrogenase: bamQ (Gmet_2151).
(4) 6-Oxocyclohex-1-ene-1-carbonyl-CoA => 3-Hydroxypimeloyl-CoA. 6-Oxocyclohex-1-ene-1-carbonyl-CoA + 2 H2O <=> 3-Hydroxypimeloyl-CoA (R05594, EC 3.7.1.21). Catalysed by 6-oxocyclohex-1-ene-carbonyl-CoA hydrolase: bamA (Gmet_2088), Gmet_3305.

Toluene degradation, anaerobic, toluene => benzoyl-CoA (module M00418, partly present)
(1) Toluene => Benzylsuccinate. Toluene + Fumarate <=> Benzylsuccinate (R05598, EC 4.1.99.11). Catalysed by benzylsuccinate synthase alpha subunit: bssB (Gmet_1538), bssA (Gmet_1539), bssC (Gmet_1540).
(2) Benzylsuccinate => Benzylsuccinyl-CoA. Benzylsuccinate + Succinyl-CoA <=> Benzylsuccinyl-CoA + Succinate (R05588, EC 2.8.3.15). Catalysed by benzylsuccinate CoA-transferase BbsE subunit: bbsE (Gmet_1521); benzylsuccinate CoA-transferase BbsF subunit: bbsF (Gmet_1522).
(3) Benzylsuccinyl-CoA => E-Phenylitaconyl-CoA. Benzylsuccinyl-CoA + 2 Electron-transferring flavoprotein <=> E-Phenylitaconyl-CoA + 2 Reduced electron-transferring flavoprotein (R05584, EC 1.3.8.3). Catalysed by (R)-benzylsuccinyl-CoA dehydrogenase: bbsG (Gmet_1523).
(4) E-Phenylitaconyl-CoA => (2S)-[(R)-Hydroxy(phenyl)methyl]succinyl-CoA. E-Phenylitaconyl-CoA + H2O <=> (2S)-[(R)-Hydroxy(phenyl)methyl]succinyl-CoA (R05599, EC 4.2.1.180). Catalysed by (E)-benzylidenesuccinyl-CoA hydratase: bbsH (Gmet_1524).
(5) (2S)-[(R)-Hydroxy(phenyl)methyl]succinyl-CoA => (S)-2-Benzoylsuccinyl-CoA. Reaction R05575. No gene is listed for this step.
(6) (S)-2-Benzoylsuccinyl-CoA => Benzoyl-CoA. (S)-2-Benzoylsuccinyl-CoA + CoA <=> Benzoyl-CoA + Succinyl-CoA (R05587, EC 2.3.1.310). Catalysed by benzoylsuccinyl-CoA thiolase BbsA subunit: bbsA (Gmet_1528); benzoylsuccinyl-CoA thiolase BbsB subunit: bbsB (Gmet_1529).

Further reactions
* 2-Hydroxymuconate <=> gamma-Oxalocrotonate (R03966, EC 5.3.2.6). Catalysed by 4-oxalocrotonate tautomerase: Gmet_1510.
* 2-Hydroxy-5-methyl-cis,cis-muconate <=> 2-Oxo-5-methyl-cis-muconate (R05389, EC 5.3.2.6). Catalysed by 4-oxalocrotonate tautomerase: Gmet_1510.
* Phenol => 4-Hydroxybenzoate. 4-Hydroxybenzoate <=> Phenol + CO2 (R01238, EC 4.1.1.61). Catalysed by flavin prenyltransferase: Gmet_2105, Gmet_3392.
* 1-Hydroxymethylnaphthalene => 1-Naphthaldehyde. 1-Hydroxymethylnaphthalene + NAD+ <=> 1-Naphthaldehyde + NADH + H+ (R06917, EC 1.1.1.1). Catalysed by alcohol dehydrogenase: Gmet_1046.
* (2-Naphthyl)methanol => 2-Naphthaldehyde. (2-Naphthyl)methanol + NAD+ <=> 2-Naphthaldehyde + NADH + H+ (R06927, EC 1.1.1.1). Catalysed by alcohol dehydrogenase: Gmet_1046.

Modules complete in this genome
* Benzoyl-CoA degradation, benzoyl-CoA => 3-hydroxypimeloyl-CoA (M00541)
